Organism: Saccharomyces cerevisiae
Category: Metabolic

## Description
The biosynthesis of cardiolipin (CL) begins in the endoplasmic reticulum. Glycerone phosphate interacts with an NADPH resulting in the release of NADP and glycerol 3-phosphate. Glycerol 3-phosphate reacts with glycerol-3-phosphate O-acyltransferase resulting in the release of 1-acyl-sn-glycerol 3-phosphate (lysophosphatidic acid or LysoPA). The resulting compound reacts with an acyl-CoA via lysophosphatidate acyltransferase, resulting in the release of a phosphatidic acid (PA or 1,2-diacyl-sn-glycerol 3-phosphate). Phosphatidic acid is transported to the mitochondrial outer membrane. Once in, it gets transported into the mitochondrial inner membrane. The phosphatidic acid reacts with cytidine triphosphate through a phosphatidate cytidyltransferase resulting in the release of a CDP-diacylglycerol (CDP-DG). The resulting compound reacts with a glycerol 3-phosphate through a CDP-diacylglycerol-glycerol-3-phosphate 3-phosphatidyltransferase resulting in the release of cytidine monophosphate and phosphatidylglycerophosphate (PGP). PGP reacts with phosphatidylglycerophosphatase GEP4 resulting in the release of phosphatidylglycerol (PG). PG reacts with a CDP-DG through a cardiolipin synthase resulting in the release of CL and cytidine monophosphate. Cardiolipin remodelling begins with the removal of an acyl chain to form 1-monolysocardiolipin (1-MLCL) via the lipase Cld1p. This is followed by the enzyme Taz1p transferring an acyl chain from a phospholipid (e.g. phosphatidylcholine) to reform cardiolipin.

## Reactions and transport
1. Hydrogen Ion + Glycerone phosphate + NADPH => NADP + Glycerol 3-phosphate
2. (2E)-Hexadecenoyl-CoA + Glycerol 3-phosphate => Coenzyme A + 1-palmitoylglycerol 3-phosphate; catalysed by Glycerol-3-phosphate O-acyltransferase (GPT2, SCT1)
3. Palmityl-CoA + 1-palmitoylglycerol 3-phosphate => Coenzyme A + PA(12:0/16:1(11Z)); catalysed by oleoyl-CoA: lysophosphatidate acyltransferase (LOA1, ALE1, TGL4, SLC1, TGL5)
4. Transport: PA(12:0/16:1(11Z)) [Mitochondrial Outer Membrane] => PA(12:0/16:1(11Z)) [Inner Membrane]; transporter: Ups1/Mdm35p heterodimer (UPS1, MDM35)
5. Transport: PA(12:0/16:1(11Z)) [Endoplasmic Reticulum] => PA(12:0/16:1(11Z)) [Mitochondrial Outer Membrane]; transporter: ERMES COMPLEX (MMM1, MDM12, MDM10, MDM34)
6. Cytidine triphosphate + Hydrogen Ion + PA(12:0/16:1(11Z)) => Pyrophosphate + CDP-DG(12:0/16:1(11Z)); catalysed by Phosphatidate cytidylyltransferase (CDS1, TAM41); EC 2.7.7.41
7. Glycerol 3-phosphate + CDP-DG(12:0/16:1(11Z)) => Cytidine monophosphate + PGP(16:0/16:0) + Hydrogen Ion; catalysed by CDP-diacylglycerol--glycerol-3-phosphate 3-phosphatidyltransferase (PGS1); EC 2.7.8.5
8. Water + PGP(16:0/16:0) => PG(16:0/16:0) + Phosphate; catalysed by Phosphatidylglycerophosphatase GEP4, mitochondrial (GEP4); EC 3.1.3.27
9. PG(16:0/16:0) + CDP-DG(18:0/24:0) => Cytidine monophosphate + CL(12:0/16:1(11Z)/18:0/24:0) + Hydrogen Ion; catalysed by Cardiolipin synthase (CMP-forming) (CRD1); EC 2.7.8.41
10. CL(12:0/16:1(11Z)/18:0/24:0) => CL(12:0/16:1(11Z)/18:0/24:0) (the change is not specified)
11. CL(12:0/16:1(11Z)/18:0/24:0) => 1-MLCL(0:0/16:0/16:0/16:0); catalysed by lipase Cldp1 (CENPK1137D_3078)
12. 1-MLCL(0:0/16:0/16:0/16:0) => 2-MLCL(16:0/16:0/16:0/0:0)
13. 2-MLCL(16:0/16:0/16:0/0:0) => 2-MLCL(16:0/16:0/16:0/0:0) (the change is not specified)
14. 2-MLCL(16:0/16:0/16:0/0:0) => CL(12:0/16:1(11Z)/18:0/24:0); catalysed by transacylase Taz1p (CENPK1137D_1833)

## Proteins
Glycerol-3-phosphate O-acyltransferase 2 (GPT2, P36148); Glycerol-3-phosphate O-acyltransferase 1 (SCT1, P32784); acyl-CoA:lyso-phospholipid acyltransferase (ALE1, Q08548); Probable 1-acyl-sn-glycerol-3-phosphate acyltransferase (SLC1, P33333); Lipase 4 (TGL4, P36165); Lysophosphatidic acid:oleoyl-CoA acyltransferase 1 (LOA1, Q06508); Lipase 5 (TGL5, Q12043); CDP-diacylglycerol--glycerol-3-phosphate 3-phosphatidyltransferase (PGS1, P25578); Phosphatidate cytidylyltransferase, mitochondrial (TAM41, P53230); Phosphatidylglycerophosphatase GEP4, mitochondrial (GEP4, P38812); Protein UPS1, mitochondrial (UPS1, Q05776); Mitochondrial distribution and morphology protein 34 (MDM34, P53083); Phosphatidate cytidylyltransferase (CDS1, P38221); Mitochondrial distribution and morphology protein 35 (MDM35, O60200); Maintenance of mitochondrial morphology protein 1 (MMM1, P41800); Mitochondrial distribution and morphology protein 10 (MDM10, P18409); Mitochondrial distribution and morphology protein 12 (MDM12, Q92328); Cardiolipin synthase (CMP-forming) (CRD1, Q07560); lipase Cldp1 (CENPK1137D_3078, N1P9W4); transacylase Taz1p (CENPK1137D_1833, N1NWI7)

## Metabolites
(2E)-Hexadecenoyl-CoA; 1-MLCL(0:0/16:0/16:0/16:0); 1-palmitoylglycerol 3-phosphate; 2-MLCL(16:0/16:0/16:0/0:0); CDP-DG(12:0/16:1(11Z)); CDP-DG(18:0/24:0); CL(12:0/16:1(11Z)/18:0/24:0); Coenzyme A; Cytidine monophosphate; Cytidine triphosphate; Glycerol 3-phosphate; Glycerone phosphate; Hydrogen Ion; NADP; NADPH; PA(12:0/16:1(11Z)); PG(16:0/16:0); PGP(16:0/16:0); Palmityl-CoA; Phosphate; Pyrophosphate; Water

Pathway: Cardiolipin Biosynthesis CL(12:0/16:1(11Z)/18:0/24:0) (SMP0006539, PW007337)